# Metabolic pathways - Streptomyces ambofaciens (part 1 of 9)
KEGG pathway samb01100
Organism: Streptomyces ambofaciens (Prokaryotes > Bacteria > Actinomycetota > Streptomyces)
Derived from the reference map by orthology, which does not show that the pathway is active here.
Class: Pathway map

[beta-Oxidation (module M00087, complete in this genome)]
1) Palmitoyl-CoA <=> trans-Hexadec-2-enoyl-CoA. Palmitoyl-CoA + FAD <=> trans-Hexadec-2-enoyl-CoA + FADH2 (R01279, EC 1.3.8.7, 1.3.8.8). Catalysed by acyl-CoA dehydrogenase: SAM23877_0488, SAM23877_1749, SAM23877_5698; long-chain-acyl-CoA dehydrogenase: SAM23877_2809.
2) trans-Hexadec-2-enoyl-CoA <=> (S)-3-Hydroxyhexadecanoyl-CoA. (S)-3-Hydroxyhexadecanoyl-CoA <=> trans-Hexadec-2-enoyl-CoA + H2O (R04738, EC 4.2.1.17). Catalysed by enoyl-CoA hydratase: echA (SAM23877_5198); 3-hydroxyacyl-CoA dehydrogenase / enoyl-CoA hydratase / 3-hydroxybutyryl-CoA epimerase: SAM23877_6384.
3) (S)-3-Hydroxyhexadecanoyl-CoA <=> 3-Oxopalmitoyl-CoA. (S)-3-Hydroxyhexadecanoyl-CoA + NAD+ <=> 3-Oxopalmitoyl-CoA + NADH + H+ (R04737, EC 1.1.1.35). Catalysed by 3-hydroxyacyl-CoA dehydrogenase / enoyl-CoA hydratase / 3-hydroxybutyryl-CoA epimerase: SAM23877_6384.
4) 3-Oxopalmitoyl-CoA <=> Tetradecanoyl-CoA + Acetyl-CoA. Tetradecanoyl-CoA + Acetyl-CoA <=> CoA + 3-Oxopalmitoyl-CoA (R03991, EC 2.3.1.16). Catalysed by acetyl-CoA acyltransferase: fadA (SAM23877_5745).
5) Tetradecanoyl-CoA <=> trans-Tetradec-2-enoyl-CoA. Tetradecanoyl-CoA + FAD <=> trans-Tetradec-2-enoyl-CoA + FADH2 (R03990, EC 1.3.8.7, 1.3.8.8). Catalysed by acyl-CoA dehydrogenase: SAM23877_0488, SAM23877_1749, SAM23877_5698; long-chain-acyl-CoA dehydrogenase: SAM23877_2809.
6) trans-Tetradec-2-enoyl-CoA <=> (S)-3-Hydroxytetradecanoyl-CoA. (S)-3-Hydroxytetradecanoyl-CoA <=> trans-Tetradec-2-enoyl-CoA + H2O (R04740, EC 4.2.1.17). Catalysed by enoyl-CoA hydratase: echA; 3-hydroxyacyl-CoA dehydrogenase / enoyl-CoA hydratase / 3-hydroxybutyryl-CoA epimerase: SAM23877_6384.
7) (S)-3-Hydroxytetradecanoyl-CoA <=> 3-Oxotetradecanoyl-CoA. (S)-3-Hydroxytetradecanoyl-CoA + NAD+ <=> 3-Oxotetradecanoyl-CoA + NADH (R04739, EC 1.1.1.35). Catalysed by 3-hydroxyacyl-CoA dehydrogenase / enoyl-CoA hydratase / 3-hydroxybutyryl-CoA epimerase: SAM23877_6384.
8) 3-Oxotetradecanoyl-CoA <=> Lauroyl-CoA + Acetyl-CoA. Lauroyl-CoA + Acetyl-CoA <=> CoA + 3-Oxotetradecanoyl-CoA (R03858, EC 2.3.1.16). Catalysed by acetyl-CoA acyltransferase: fadA.
9) Lauroyl-CoA <=> 2-trans-Dodecenoyl-CoA. Lauroyl-CoA + FAD <=> 2-trans-Dodecenoyl-CoA + FADH2 (R03857, EC 1.3.8.7, 1.3.8.8). Catalysed by acyl-CoA dehydrogenase: SAM23877_0488, SAM23877_1749, SAM23877_5698; long-chain-acyl-CoA dehydrogenase: SAM23877_2809.
10) 2-trans-Dodecenoyl-CoA <=> (S)-3-Hydroxydodecanoyl-CoA. (S)-3-Hydroxydodecanoyl-CoA <=> 2-trans-Dodecenoyl-CoA + H2O (R04170, EC 4.2.1.17). Catalysed by enoyl-CoA hydratase: echA; 3-hydroxyacyl-CoA dehydrogenase / enoyl-CoA hydratase / 3-hydroxybutyryl-CoA epimerase: SAM23877_6384.
11) (S)-3-Hydroxydodecanoyl-CoA <=> 3-Oxododecanoyl-CoA. (S)-3-Hydroxydodecanoyl-CoA + NAD+ <=> 3-Oxododecanoyl-CoA + NADH + H+ (R04741, EC 1.1.1.35). Catalysed by 3-hydroxyacyl-CoA dehydrogenase / enoyl-CoA hydratase / 3-hydroxybutyryl-CoA epimerase: SAM23877_6384.
12) 3-Oxododecanoyl-CoA <=> Decanoyl-CoA + Acetyl-CoA. Decanoyl-CoA + Acetyl-CoA <=> CoA + 3-Oxododecanoyl-CoA (R04742, EC 2.3.1.16). Catalysed by acetyl-CoA acyltransferase: fadA.
13) Decanoyl-CoA <=> trans-Dec-2-enoyl-CoA. Decanoyl-CoA + FAD <=> trans-Dec-2-enoyl-CoA + FADH2 (R04754, EC 1.3.8.7, 1.3.8.8). Catalysed by acyl-CoA dehydrogenase: SAM23877_0488, SAM23877_1749, SAM23877_5698; long-chain-acyl-CoA dehydrogenase: SAM23877_2809.
14) trans-Dec-2-enoyl-CoA <=> (S)-Hydroxydecanoyl-CoA. (S)-Hydroxydecanoyl-CoA <=> trans-Dec-2-enoyl-CoA + H2O (R04744, EC 4.2.1.17). Catalysed by enoyl-CoA hydratase: echA; 3-hydroxyacyl-CoA dehydrogenase / enoyl-CoA hydratase / 3-hydroxybutyryl-CoA epimerase: SAM23877_6384.
15) (S)-Hydroxydecanoyl-CoA <=> 3-Oxodecanoyl-CoA. Reaction R04743. No gene is listed for this step.
16) 3-Oxodecanoyl-CoA <=> Octanoyl-CoA + Acetyl-CoA. Octanoyl-CoA + Acetyl-CoA <=> CoA + 3-Oxodecanoyl-CoA (R03778, EC 2.3.1.16). Catalysed by acetyl-CoA acyltransferase: fadA.
17) Octanoyl-CoA <=> trans-Oct-2-enoyl-CoA. Octanoyl-CoA + FAD <=> trans-Oct-2-enoyl-CoA + FADH2 (R03777, EC 1.3.8.7, 1.3.8.8). Catalysed by acyl-CoA dehydrogenase: SAM23877_0488, SAM23877_1749, SAM23877_5698; long-chain-acyl-CoA dehydrogenase: SAM23877_2809.
18) trans-Oct-2-enoyl-CoA <=> (S)-3-Hydroxyoctanoyl-CoA. (S)-3-Hydroxyoctanoyl-CoA <=> trans-Oct-2-enoyl-CoA + H2O (R04746, EC 4.2.1.17). Catalysed by enoyl-CoA hydratase: echA; 3-hydroxyacyl-CoA dehydrogenase / enoyl-CoA hydratase / 3-hydroxybutyryl-CoA epimerase: SAM23877_6384.
19) (S)-3-Hydroxyoctanoyl-CoA <=> 3-Oxooctanoyl-CoA. (S)-3-Hydroxyoctanoyl-CoA + NAD+ <=> 3-Oxooctanoyl-CoA + NADH + H+ (R04745, EC 1.1.1.35). Catalysed by 3-hydroxyacyl-CoA dehydrogenase / enoyl-CoA hydratase / 3-hydroxybutyryl-CoA epimerase: SAM23877_6384.
20) 3-Oxooctanoyl-CoA <=> Hexanoyl-CoA + Acetyl-CoA. Hexanoyl-CoA + Acetyl-CoA <=> CoA + 3-Oxooctanoyl-CoA (R04747, EC 2.3.1.16). Catalysed by acetyl-CoA acyltransferase: fadA.
21) Hexanoyl-CoA <=> trans-Hex-2-enoyl-CoA. Hexanoyl-CoA + FAD <=> trans-Hex-2-enoyl-CoA + FADH2 (R04751, EC 1.3.8.7, 1.3.8.8). Catalysed by acyl-CoA dehydrogenase: SAM23877_0488, SAM23877_1749, SAM23877_5698; long-chain-acyl-CoA dehydrogenase: SAM23877_2809.
22) trans-Hex-2-enoyl-CoA <=> (S)-Hydroxyhexanoyl-CoA. (S)-Hydroxyhexanoyl-CoA <=> trans-Hex-2-enoyl-CoA + H2O (R04749, EC 4.2.1.17). Catalysed by enoyl-CoA hydratase: echA; 3-hydroxyacyl-CoA dehydrogenase / enoyl-CoA hydratase / 3-hydroxybutyryl-CoA epimerase: SAM23877_6384.
23) (S)-Hydroxyhexanoyl-CoA <=> 3-Oxohexanoyl-CoA. (S)-Hydroxyhexanoyl-CoA + NAD+ <=> 3-Oxohexanoyl-CoA + NADH + H+ (R04748, EC 1.1.1.35). Catalysed by 3-hydroxyacyl-CoA dehydrogenase / enoyl-CoA hydratase / 3-hydroxybutyryl-CoA epimerase: SAM23877_6384.
24) 3-Oxohexanoyl-CoA <=> Butanoyl-CoA + Acetyl-CoA. Acetyl-CoA + Butanoyl-CoA <=> CoA + 3-Oxohexanoyl-CoA (R01177, EC 2.3.1.16, 2.3.1.9). Catalysed by acetyl-CoA C-acetyltransferase: fadA (SAM23877_3131), SAM23877_4316, SAM23877_5146, SAM23877_6383, bktB (SAM23877_6566); acetyl-CoA acyltransferase: fadA.
25) Butanoyl-CoA <=> Crotonoyl-CoA. Butanoyl-CoA + FAD <=> FADH2 + Crotonoyl-CoA (R01175, EC 1.3.8.7). Catalysed by acyl-CoA dehydrogenase: SAM23877_0488, SAM23877_1749, SAM23877_5698.
26) Crotonoyl-CoA <=> (S)-3-Hydroxybutanoyl-CoA. (S)-3-Hydroxybutanoyl-CoA <=> Crotonoyl-CoA + H2O (R03026, EC 4.2.1.17). Catalysed by enoyl-CoA hydratase: echA; 3-hydroxyacyl-CoA dehydrogenase / enoyl-CoA hydratase / 3-hydroxybutyryl-CoA epimerase: SAM23877_6384.
27) (S)-3-Hydroxybutanoyl-CoA <=> Acetoacetyl-CoA. (S)-3-Hydroxybutanoyl-CoA + NAD+ <=> Acetoacetyl-CoA + NADH + H+ (R01975, EC 1.1.1.35). Catalysed by 3-hydroxyacyl-CoA dehydrogenase / enoyl-CoA hydratase / 3-hydroxybutyryl-CoA epimerase: SAM23877_6384.
28) Acetoacetyl-CoA <=> Acetyl-CoA. 2 Acetyl-CoA <=> CoA + Acetoacetyl-CoA (R00238, EC 2.3.1.16, 2.3.1.9). Catalysed by acetyl-CoA C-acetyltransferase: fadA, SAM23877_4316, SAM23877_5146, SAM23877_6383, bktB; acetyl-CoA acyltransferase: fadA.

[Citrate cycle (TCA cycle, Krebs cycle) (module M00009, complete in this genome)]
1) Acetyl-CoA + Oxaloacetate <=> Citrate. Citrate + CoA <=> Acetyl-CoA + H2O + Oxaloacetate (R00351, EC 2.3.3.1). Catalysed by citrate synthase: gltA (SAM23877_2765), citA (SAM23877_3339).
2) Citrate <=> Isocitrate. Citrate <=> cis-Aconitate + H2O (R01325, EC 4.2.1.3). Catalysed by aconitate hydratase: acnA (SAM23877_5716). Then: Isocitrate <=> cis-Aconitate + H2O (R01900, EC 4.2.1.3). Catalysed by aconitate hydratase: acnA. Alternatively: Citrate <=> Isocitrate (R01324, EC 4.2.1.3). Catalysed by aconitate hydratase: acnA.
3) Isocitrate <=> 2-Oxoglutarate. Isocitrate + NADP+ <=> Oxalosuccinate + NADPH + H+ (R01899, EC 1.1.1.42). Catalysed by isocitrate dehydrogenase: icd (SAM23877_6536). Then: Oxalosuccinate <=> 2-Oxoglutarate + CO2 (R00268, EC 1.1.1.42). Catalysed by isocitrate dehydrogenase: icd. Alternatively: Isocitrate + NADP+ <=> 2-Oxoglutarate + CO2 + NADPH + H+ (R00267, EC 1.1.1.42). Catalysed by isocitrate dehydrogenase: icd.
4) 2-Oxoglutarate + Enzyme N6-(lipoyl)lysine => [Dihydrolipoyllysine-residue succinyltransferase] S-succinyldihydrolipoyllysine. 2-Oxoglutarate + Thiamin diphosphate <=> 3-Carboxy-1-hydroxypropyl-ThPP + CO2 (R00621, EC 1.2.4.2). Catalysed by multifunctional 2-oxoglutarate metabolism enzyme: kgd (SAM23877_5057). Then: 3-Carboxy-1-hydroxypropyl-ThPP + Enzyme N6-(lipoyl)lysine <=> [Dihydrolipoyllysine-residue succinyltransferase] S-succinyldihydrolipoyllysine + Thiamin diphosphate (R03316, EC 1.2.4.2). Catalysed by multifunctional 2-oxoglutarate metabolism enzyme: kgd. Alternatively: 2-Oxoglutarate + Enzyme N6-(lipoyl)lysine <=> [Dihydrolipoyllysine-residue succinyltransferase] S-succinyldihydrolipoyllysine + CO2 (R01700, EC 1.2.4.2). Catalysed by multifunctional 2-oxoglutarate metabolism enzyme: kgd.
5) [Dihydrolipoyllysine-residue succinyltransferase] S-succinyldihydrolipoyllysine => Succinyl-CoA + Enzyme N6-(dihydrolipoyl)lysine. Succinyl-CoA + Enzyme N6-(dihydrolipoyl)lysine <=> CoA + [Dihydrolipoyllysine-residue succinyltransferase] S-succinyldihydrolipoyllysine (R02570, EC 2.3.1.61). Catalysed by multifunctional 2-oxoglutarate metabolism enzyme: kgd.
6) Enzyme N6-(dihydrolipoyl)lysine <=> Enzyme N6-(lipoyl)lysine. Enzyme N6-(dihydrolipoyl)lysine + NAD+ <=> Enzyme N6-(lipoyl)lysine + NADH + H+ (R07618, EC 1.8.1.4). Catalysed by dihydrolipoyl dehydrogenase: SAM23877_2275, SAM23877_5796.
- Alternative to steps 4-5: 2-Oxoglutarate <=> Succinyl-CoA. 2 Reduced ferredoxin + Succinyl-CoA + CO2 + 2 H+ <=> 2 Oxidized ferredoxin + 2-Oxoglutarate + CoA (R01197, EC 1.2.7.11, 1.2.7.3). Catalysed by 2-oxoglutarate/2-oxoacid ferredoxin oxidoreductase subunit alpha: korA (SAM23877_4430); 2-oxoglutarate/2-oxoacid ferredoxin oxidoreductase subunit beta: korB (SAM23877_4429).
7) Succinyl-CoA <=> Succinate. ATP + Succinate + CoA <=> ADP + Orthophosphate + Succinyl-CoA (R00405, EC 6.2.1.5). Catalysed by succinyl-CoA synthetase alpha subunit: sucD (SAM23877_4624); succinyl-CoA synthetase beta subunit: sucC (SAM23877_4623).
8) Succinate <=> Fumarate. Quinone + Succinate <=> Hydroquinone + Fumarate (R02164, EC 1.3.5.1). Catalysed by succinate dehydrogenase flavoprotein subunit: SAM23877_0494, sdhA (SAM23877_4673), SAM23877_4884, SAM23877_6617; succinate dehydrogenase iron-sulfur subunit: sdhB (SAM23877_4672), SAM23877_4883, SAM23877_6618; succinate dehydrogenase cytochrome b subunit: SAM23877_4675, SAM23877_6616; succinate dehydrogenase membrane anchor subunit: SAM23877_4674.
9) Fumarate <=> (S)-Malate. (S)-Malate <=> Fumarate + H2O (R01082, EC 4.2.1.2). Catalysed by fumarate hydratase, class I: fumB (SAM23877_4845); fumarate hydratase, class II: fumC (SAM23877_4844).
10) (S)-Malate <=> Oxaloacetate. (S)-Malate + NAD+ <=> Oxaloacetate + NADH + H+ (R00342, EC 1.1.1.37). Catalysed by malate dehydrogenase: mdh (SAM23877_4639).

[Pentose phosphate pathway (Pentose phosphate cycle) (module M00004, complete in this genome)]
1) beta-D-Glucose 6-phosphate <=> D-Glucono-1,5-lactone 6-phosphate. beta-D-Glucose 6-phosphate + NADP+ <=> D-Glucono-1,5-lactone 6-phosphate + NADPH + H+ (R02736, EC 1.1.1.363, 1.1.1.49). Catalysed by glucose-6-phosphate 1-dehydrogenase: zwf (SAM23877_2007), zwf (SAM23877_6320). Alternatively: beta-D-Glucose 6-phosphate + NAD+ <=> D-Glucono-1,5-lactone 6-phosphate + NADH + H+ (R10907, EC 1.1.1.363). Catalysed by glucose-6-phosphate 1-dehydrogenase: zwf.
2) D-Glucono-1,5-lactone 6-phosphate <=> 6-Phospho-D-gluconate. D-Glucono-1,5-lactone 6-phosphate + H2O <=> 6-Phospho-D-gluconate (R02035, EC 3.1.1.31). Catalysed by 6-phosphogluconolactonase: pgl (SAM23877_2009); 6-phosphogluconolactonase: SAM23877_6722.
3) 6-Phospho-D-gluconate <=> D-Ribulose 5-phosphate. 6-Phospho-D-gluconate + NADP+ <=> D-Ribulose 5-phosphate + CO2 + NADPH + H+ (R01528, EC 1.1.1.44). Catalysed by 6-phosphogluconate dehydrogenase: yqeC (SAM23877_3781), yqeC (SAM23877_6317), gnd (SAM23877_6579). Alternatively: 6-Phospho-D-gluconate + NAD+ <=> D-Ribulose 5-phosphate + CO2 + NADH + H+ (R10221, EC 1.1.1.343). Catalysed by 6-phosphogluconate dehydrogenase: yqeC, gnd.
4) D-Ribulose 5-phosphate <=> D-Xylulose 5-phosphate (R01529, EC 5.1.3.1). Catalysed by ribulose-phosphate 3-epimerase: rpe (SAM23877_1523).
5) From the product of step 3: D-Ribulose 5-phosphate <=> D-Ribose 5-phosphate. D-Ribose 5-phosphate <=> D-Ribulose 5-phosphate (R01056, EC 5.3.1.6). Catalysed by ribose 5-phosphate isomerase B: rpiB (SAM23877_2677).
6) D-Ribose 5-phosphate + D-Xylulose 5-phosphate <=> Sedoheptulose 7-phosphate + D-Glyceraldehyde 3-phosphate. Sedoheptulose 7-phosphate + D-Glyceraldehyde 3-phosphate <=> D-Ribose 5-phosphate + D-Xylulose 5-phosphate (R01641, EC 2.2.1.1). Catalysed by transketolase: tkt (SAM23877_2005), SAM23877_6201, tkt (SAM23877_6322).
7) Sedoheptulose 7-phosphate + D-Glyceraldehyde 3-phosphate <=> D-Erythrose 4-phosphate + D-Fructose 6-phosphate (R08575, EC 2.2.1.2). Catalysed by transaldolase: tal (SAM23877_2006), tal (SAM23877_6321).
8) D-Erythrose 4-phosphate + D-Xylulose 5-phosphate <=> D-Fructose 6-phosphate + D-Glyceraldehyde 3-phosphate. D-Fructose 6-phosphate + D-Glyceraldehyde 3-phosphate <=> D-Erythrose 4-phosphate + D-Xylulose 5-phosphate (R01067, EC 2.2.1.1). Catalysed by transketolase: tkt, SAM23877_6201.
9) D-Fructose 6-phosphate <=> alpha-D-Glucose 6-phosphate. alpha-D-Glucose 6-phosphate <=> D-Fructose 6-phosphate (R13199, EC 5.3.1.9). Catalysed by glucose-6-phosphate isomerase: pgi (SAM23877_2018), pgi (SAM23877_6318).
10) alpha-D-Glucose 6-phosphate <=> beta-D-Glucose 6-phosphate (R02739, EC 5.3.1.9). Catalysed by glucose-6-phosphate isomerase: pgi.

[Valine/isoleucine biosynthesis, pyruvate => valine / 2-oxobutanoate => isoleucine (module M00019, complete in this genome)]
1) Pyruvate <=> (S)-2-Acetolactate. (S)-2-Acetolactate + CO2 <=> 2 Pyruvate (R00226, EC 2.2.1.6). Catalysed by acetolactate synthase I/II/III large subunit: SAM23877_2802, SAM23877_2852, ilvI (SAM23877_5262); acetolactate synthase I/III small subunit: ilvH (SAM23877_5263).
2) (S)-2-Acetolactate <=> 3-Hydroxy-3-methyl-2-oxobutanoic acid (R05071, EC 1.1.1.86). Catalysed by ketol-acid reductoisomerase: ilvC (SAM23877_5264).
3) 3-Hydroxy-3-methyl-2-oxobutanoic acid => (R)-2,3-Dihydroxy-3-methylbutanoate. (R)-2,3-Dihydroxy-3-methylbutanoate + NADP+ <=> 3-Hydroxy-3-methyl-2-oxobutanoic acid + NADPH + H+ (R04440, EC 1.1.1.86). Catalysed by ketol-acid reductoisomerase: ilvC.
- Alternative to steps 2-3: (S)-2-Acetolactate => (R)-2,3-Dihydroxy-3-methylbutanoate. (R)-2,3-Dihydroxy-3-methylbutanoate + NADP+ <=> (S)-2-Acetolactate + NADPH + H+ (R04439, EC 1.1.1.86). Catalysed by ketol-acid reductoisomerase: ilvC.
4) (R)-2,3-Dihydroxy-3-methylbutanoate <=> 3-Methyl-2-oxobutanoic acid. (R)-2,3-Dihydroxy-3-methylbutanoate <=> 3-Methyl-2-oxobutanoic acid + H2O (R04441, EC 4.2.1.9). Catalysed by dihydroxy-acid dehydratase: ilvD (SAM23877_4216).
5) 3-Methyl-2-oxobutanoic acid <=> L-Valine. L-Valine + 2-Oxoglutarate <=> 3-Methyl-2-oxobutanoic acid + L-Glutamate (R01214, EC 2.6.1.42). Catalysed by branched-chain amino acid aminotransferase: SAM23877_1599, ilvE (SAM23877_5274).
6) New starting compound: 2-Oxobutanoate <=> (S)-2-Aceto-2-hydroxybutanoate. Pyruvate + 2-Oxobutanoate <=> (S)-2-Aceto-2-hydroxybutanoate + CO2 (R08648, EC 2.2.1.6). Catalysed by acetolactate synthase I/II/III large subunit: SAM23877_2802, SAM23877_2852, ilvI; acetolactate synthase I/III small subunit: ilvH.
7) (S)-2-Aceto-2-hydroxybutanoate <=> (R)-3-Hydroxy-3-methyl-2-oxopentanoate (R05069, EC 1.1.1.86). Catalysed by ketol-acid reductoisomerase: ilvC.
8) (R)-3-Hydroxy-3-methyl-2-oxopentanoate => (R)-2,3-Dihydroxy-3-methylpentanoate. (R)-2,3-Dihydroxy-3-methylpentanoate + NADP+ <=> (R)-3-Hydroxy-3-methyl-2-oxopentanoate + NADPH + H+ (R05068, EC 1.1.1.86). Catalysed by ketol-acid reductoisomerase: ilvC.
9) (R)-2,3-Dihydroxy-3-methylpentanoate <=> (S)-3-Methyl-2-oxopentanoic acid. (R)-2,3-Dihydroxy-3-methylpentanoate <=> (S)-3-Methyl-2-oxopentanoic acid + H2O (R05070, EC 4.2.1.9). Catalysed by dihydroxy-acid dehydratase: ilvD.
10) (S)-3-Methyl-2-oxopentanoic acid <=> L-Isoleucine. L-Isoleucine + 2-Oxoglutarate <=> (S)-3-Methyl-2-oxopentanoic acid + L-Glutamate (R02199, EC 2.6.1.42). Catalysed by branched-chain amino acid aminotransferase: SAM23877_1599, ilvE.

[Glycolysis (Embden-Meyerhof pathway), glucose => pyruvate (module M00001, complete in this genome)]
1) alpha-D-Glucose <=> alpha-D-Glucose 6-phosphate. ATP + alpha-D-Glucose <=> ADP + alpha-D-Glucose 6-phosphate (R01786, EC 2.7.1.2). Catalysed by glucokinase: SAM23877_1164, glkA (SAM23877_2222), SAM23877_3421, glkA (SAM23877_5983). Alternatively: Polyphosphate + alpha-D-Glucose <=> Polyphosphate + alpha-D-Glucose 6-phosphate (R02189, EC 2.7.1.63). Catalysed by polyphosphate glucokinase: ppgK (SAM23877_4857).
2) alpha-D-Glucose 6-phosphate <=> D-Fructose 6-phosphate. Reaction R13199 (pgi), as in step 9 of module M00004.
3) D-Fructose 6-phosphate <=> D-Fructose 1,6-bisphosphate. ATP + D-Fructose 6-phosphate <=> ADP + D-Fructose 1,6-bisphosphate (R00756, EC 2.7.1.11). Catalysed by ATP-dependent phosphofructokinase / diphosphate-dependent phosphofructokinase: pfkA (SAM23877_1294), pfkA (SAM23877_2215), pfkA (SAM23877_5170).
4) D-Fructose 1,6-bisphosphate <=> Glycerone phosphate + D-Glyceraldehyde 3-phosphate (R01068, EC 4.1.2.13). Catalysed by fructose-bisphosphate aldolase, class II: SAM23877_1132, fba (SAM23877_3969).
5) Glycerone phosphate <=> D-Glyceraldehyde 3-phosphate. D-Glyceraldehyde 3-phosphate <=> Glycerone phosphate (R01015, EC 5.3.1.1). Catalysed by triosephosphate isomerase (TIM): SAM23877_0309, tpiA (SAM23877_2021).
6) D-Glyceraldehyde 3-phosphate <=> 3-Phospho-D-glyceroyl phosphate. D-Glyceraldehyde 3-phosphate + Orthophosphate + NAD+ <=> 3-Phospho-D-glyceroyl phosphate + NADH + H+ (R01061, EC 1.2.1.12). Catalysed by glyceraldehyde 3-phosphate dehydrogenase (phosphorylating): gap (SAM23877_0695), SAM23877_1048, gapA (SAM23877_2023).
7) 3-Phospho-D-glyceroyl phosphate <=> 3-Phospho-D-glycerate. ATP + 3-Phospho-D-glycerate <=> ADP + 3-Phospho-D-glyceroyl phosphate (R01512, EC 2.7.2.3). Catalysed by phosphoglycerate kinase: pgk (SAM23877_2022).
8) 3-Phospho-D-glycerate <=> 2-Phospho-D-glycerate. 2-Phospho-D-glycerate <=> 3-Phospho-D-glycerate (R01518, EC 5.4.2.11). Catalysed by 2,3-bisphosphoglycerate-dependent phosphoglycerate mutase: gpmA (SAM23877_3487); 2,3-bisphosphoglycerate-dependent phosphoglycerate mutase: SAM23877_3928, SAM23877_4044, SAM23877_6505.
9) 2-Phospho-D-glycerate <=> Phosphoenolpyruvate. 2-Phospho-D-glycerate <=> Phosphoenolpyruvate + H2O (R00658, EC 4.2.1.11). Catalysed by enolase 1/2/3: eno (SAM23877_3146).
10) Phosphoenolpyruvate <=> Pyruvate. ATP + Pyruvate <=> ADP + Phosphoenolpyruvate (R00200, EC 2.7.1.40). Catalysed by pyruvate kinase: pyk (SAM23877_2099), pyk (SAM23877_5167).

[Histidine biosynthesis, PRPP => histidine (module M00026, complete in this genome)]
1) 5-Phospho-alpha-D-ribose 1-diphosphate <=> 1-(5-Phospho-D-ribosyl)-ATP. 1-(5-Phospho-D-ribosyl)-ATP + Diphosphate <=> ATP + 5-Phospho-alpha-D-ribose 1-diphosphate (R01071, EC 2.4.2.17). Catalysed by ATP phosphoribosyltransferase: hisG (SAM23877_1499).
2) 1-(5-Phospho-D-ribosyl)-ATP <=> Phosphoribosyl-AMP. 1-(5-Phospho-D-ribosyl)-ATP + H2O <=> Phosphoribosyl-AMP + Diphosphate (R04035, EC 3.6.1.31). Catalysed by phosphoribosyl-ATP pyrophosphohydrolase: hisE (SAM23877_1500).
3) Phosphoribosyl-AMP <=> 5-(5-Phospho-D-ribosylaminoformimino)-1-(5-phosphoribosyl)-imidazole-4-carboxamide. Phosphoribosyl-AMP + H2O <=> 5-(5-Phospho-D-ribosylaminoformimino)-1-(5-phosphoribosyl)-imidazole-4-carboxamide (R04037, EC 3.5.4.19). Catalysed by phosphoribosyl-AMP cyclohydrolase: hisI (SAM23877_2131).
4) 5-(5-Phospho-D-ribosylaminoformimino)-1-(5-phosphoribosyl)-imidazole-4-carboxamide <=> N-(5'-Phospho-D-1'-ribulosylformimino)-5-amino-1-(5''-phospho-D-ribosyl)-4-imidazolecarboxamide (R04640, EC 5.3.1.16). Catalysed by phosphoribosyl isomerase A: priA (SAM23877_2136).
5) N-(5'-Phospho-D-1'-ribulosylformimino)-5-amino-1-(5''-phospho-D-ribosyl)-4-imidazolecarboxamide <=> D-erythro-1-(Imidazol-4-yl)glycerol 3-phosphate. N-(5'-Phospho-D-1'-ribulosylformimino)-5-amino-1-(5''-phospho-D-ribosyl)-4-imidazolecarboxamide + L-Glutamine <=> D-erythro-1-(Imidazol-4-yl)glycerol 3-phosphate + 1-(5'-Phosphoribosyl)-5-amino-4-imidazolecarboxamide + L-Glutamate (R04558, EC 4.3.2.10). Catalysed by imidazole glycerol-phosphate synthase subunit HisF: hisF (SAM23877_2134); imidazole glycerol-phosphate synthase subunit HisH: hisH (SAM23877_2137).
6) D-erythro-1-(Imidazol-4-yl)glycerol 3-phosphate <=> 3-(Imidazol-4-yl)-2-oxopropyl phosphate. D-erythro-1-(Imidazol-4-yl)glycerol 3-phosphate <=> 3-(Imidazol-4-yl)-2-oxopropyl phosphate + H2O (R03457, EC 4.2.1.19). Catalysed by imidazoleglycerol-phosphate dehydratase: hisB (SAM23877_2139).
7) 3-(Imidazol-4-yl)-2-oxopropyl phosphate <=> L-Histidinol phosphate. L-Histidinol phosphate + 2-Oxoglutarate <=> 3-(Imidazol-4-yl)-2-oxopropyl phosphate + L-Glutamate (R03243, EC 2.6.1.9). Catalysed by histidinol-phosphate aminotransferase: SAM23877_1932, hisC (SAM23877_2140), pat (SAM23877_3721).
8) L-Histidinol phosphate <=> L-Histidinol. L-Histidinol phosphate + H2O <=> L-Histidinol + Orthophosphate (R03013, EC 3.1.3.15). Catalysed by histidinol-phosphatase: hisN (SAM23877_4996).
9) L-Histidinol <=> L-Histidinal. L-Histidinol + NAD+ <=> L-Histidinal + NADH + H+ (R03012, EC 1.1.1.23). Catalysed by histidinol dehydrogenase: hisD (SAM23877_2141).
10) L-Histidinal <=> L-Histidine. L-Histidinal + H2O + NAD+ <=> L-Histidine + NADH + H+ (R01163, EC 1.1.1.23). Catalysed by histidinol dehydrogenase: hisD.

[Lysine biosynthesis, succinyl-DAP pathway, aspartate => lysine (module M00016, complete in this genome)]
1) L-Aspartate <=> 4-Phospho-L-aspartate. ATP + L-Aspartate <=> ADP + 4-Phospho-L-aspartate (R00480, EC 2.7.2.4). Catalysed by aspartate kinase: ask (SAM23877_4004).
2) 4-Phospho-L-aspartate <=> L-Aspartate 4-semialdehyde. L-Aspartate 4-semialdehyde + Orthophosphate + NADP+ <=> 4-Phospho-L-aspartate + NADPH + H+ (R02291, EC 1.2.1.11). Catalysed by aspartate-semialdehyde dehydrogenase: asd (SAM23877_2690), asd (SAM23877_4005).
3) L-Aspartate 4-semialdehyde <=> (2S,4S)-4-Hydroxy-2,3,4,5-tetrahydrodipicolinate. L-Aspartate 4-semialdehyde + Pyruvate <=> (2S,4S)-4-Hydroxy-2,3,4,5-tetrahydrodipicolinate + H2O (R10147, EC 4.3.3.7). Catalysed by 4-hydroxy-tetrahydrodipicolinate synthase: SAM23877_0388, SAM23877_1964, dapA (SAM23877_1985), dapA (SAM23877_5446).
4) (2S,4S)-4-Hydroxy-2,3,4,5-tetrahydrodipicolinate <=> 2,3,4,5-Tetrahydrodipicolinate. 2,3,4,5-Tetrahydrodipicolinate + NAD+ + H2O <=> (2S,4S)-4-Hydroxy-2,3,4,5-tetrahydrodipicolinate + NADH + H+ (R04198, EC 1.17.1.8). Catalysed by 4-hydroxy-tetrahydrodipicolinate reductase: dapB (SAM23877_5441). Alternatively: 2,3,4,5-Tetrahydrodipicolinate + NADP+ + H2O <=> (2S,4S)-4-Hydroxy-2,3,4,5-tetrahydrodipicolinate + NADPH + H+ (R04199, EC 1.17.1.8). Catalysed by 4-hydroxy-tetrahydrodipicolinate reductase: dapB.
5) 2,3,4,5-Tetrahydrodipicolinate <=> N-Succinyl-2-L-amino-6-oxoheptanedioate. Succinyl-CoA + 2,3,4,5-Tetrahydrodipicolinate + H2O <=> CoA + N-Succinyl-2-L-amino-6-oxoheptanedioate (R04365, EC 2.3.1.117). Catalysed by 2,3,4,5-tetrahydropyridine-2,6-dicarboxylate N-succinyltransferase: dapD (SAM23877_1987).
6) N-Succinyl-2-L-amino-6-oxoheptanedioate <=> N-Succinyl-LL-2,6-diaminoheptanedioate. N-Succinyl-LL-2,6-diaminoheptanedioate + 2-Oxoglutarate <=> N-Succinyl-2-L-amino-6-oxoheptanedioate + L-Glutamate (R04475, EC 2.6.1.17). Catalysed by acetylornithine/N-succinyldiaminopimelate aminotransferase: argD (SAM23877_1632); N-succinyldiaminopimelate aminotransferase: dapC (SAM23877_3963).
7) N-Succinyl-LL-2,6-diaminoheptanedioate <=> LL-2,6-Diaminoheptanedioate. N-Succinyl-LL-2,6-diaminoheptanedioate + H2O <=> Succinate + LL-2,6-Diaminoheptanedioate (R02734, EC 3.5.1.18). Catalysed by succinyl-diaminopimelate desuccinylase: dapE (SAM23877_4918).
8) LL-2,6-Diaminoheptanedioate <=> meso-2,6-Diaminoheptanedioate (R02735, EC 5.1.1.7). Catalysed by diaminopimelate epimerase: dapF (SAM23877_5496).
9) meso-2,6-Diaminoheptanedioate <=> L-Lysine. meso-2,6-Diaminoheptanedioate <=> L-Lysine + CO2 (R00451, EC 4.1.1.20). Catalysed by diaminopimelate decarboxylase: SAM23877_0668, SAM23877_3125, lysA (SAM23877_5097).

[Cobalamin biosynthesis, cobyrinate a,c-diamide => cobalamin (module M00122, complete in this genome)]
1) Cob(II)yrinate a,c diamide <=> Adenosyl cobyrinate a,c diamide. 2 ATP + 2 Cob(II)yrinate a,c diamide + [Reduced NADPH---hemoprotein reductase] <=> 2 Triphosphate + 2 Adenosyl cobyrinate a,c diamide + [Oxidized NADPH---hemoprotein reductase] (R12184, EC 2.5.1.17). Catalysed by cob(I)alamin adenosyltransferase: SAM23877_5127; cob(I)alamin adenosyltransferase: cobA (SAM23877_1923).
2) Adenosyl cobyrinate a,c diamide <=> Adenosyl cobyrinate hexaamide. Adenosyl cobyrinate a,c diamide + 4 L-Glutamine + 4 ATP + 4 H2O <=> Adenosyl cobyrinate hexaamide + 4 L-Glutamate + 4 Orthophosphate + 4 ADP (R05225, EC 6.3.5.10). Catalysed by adenosylcobyric acid synthase: cobQ (SAM23877_1920).
3) Adenosyl cobyrinate hexaamide <=> Adenosyl cobinamide. ATP + Adenosyl cobyrinate hexaamide + (R)-1-Aminopropan-2-ol <=> ADP + Orthophosphate + Adenosyl cobinamide (R07302, EC 6.3.1.10). Catalysed by adenosylcobinamide-phosphate synthase: cobD (SAM23877_1919).
4) Adenosyl cobinamide <=> Adenosyl cobinamide phosphate. Adenosyl cobinamide + ATP <=> Adenosyl cobinamide phosphate + ADP (R05221, EC 2.7.1.156). Catalysed by adenosylcobinamide kinase / adenosylcobinamide-phosphate guanylyltransferase: SAM23877_2268. Alternatively: Adenosyl cobinamide + GTP <=> Adenosyl cobinamide phosphate + GDP (R06558, EC 2.7.1.156). Catalysed by adenosylcobinamide kinase / adenosylcobinamide-phosphate guanylyltransferase: SAM23877_2268.
- Alternative to steps 3-4: Adenosyl cobyrinate hexaamide <=> Adenosyl cobinamide phosphate. Adenosyl cobyrinate hexaamide + D-1-Aminopropan-2-ol O-phosphate + ATP <=> Adenosyl cobinamide phosphate + ADP + Orthophosphate (R06529, EC 6.3.1.10). Catalysed by adenosylcobinamide-phosphate synthase: cobD.
5) Adenosyl cobinamide phosphate <=> Adenosine-GDP-cobinamide. Adenosyl cobinamide phosphate + GTP <=> Adenosine-GDP-cobinamide + Diphosphate (R05222, EC 2.7.7.62). Catalysed by adenosylcobinamide kinase / adenosylcobinamide-phosphate guanylyltransferase: SAM23877_2268.
6) New starting compound: Dimethylbenzimidazole <=> N1-(5-Phospho-alpha-D-ribosyl)-5,6-dimethylbenzimidazole. Nicotinate D-ribonucleotide + Dimethylbenzimidazole <=> Nicotinate + N1-(5-Phospho-alpha-D-ribosyl)-5,6-dimethylbenzimidazole + H+ (R04148, EC 2.4.2.21). Catalysed by nicotinate-nucleotide--dimethylbenzimidazole phosphoribosyltransferase: SAM23877_1609, cobT (SAM23877_2270).
7) N1-(5-Phospho-alpha-D-ribosyl)-5,6-dimethylbenzimidazole <=> alpha-Ribazole. N1-(5-Phospho-alpha-D-ribosyl)-5,6-dimethylbenzimidazole + H2O <=> alpha-Ribazole + Orthophosphate (R04594, EC 3.1.3.73). Catalysed by ribonuclease H / adenosylcobalamin/alpha-ribazole phosphatase: SAM23877_2374.
8) Adenosine-GDP-cobinamide + alpha-Ribazole <=> Cobamide coenzyme. Cobamide coenzyme + GMP <=> Adenosine-GDP-cobinamide + alpha-Ribazole (R05223, EC 2.7.8.26). Catalysed by adenosylcobinamide-GDP ribazoletransferase: cobS (SAM23877_2272).

[Gluconeogenesis, oxaloacetate => fructose-6P (module M00003, complete in this genome)]
1) Oxaloacetate <=> Phosphoenolpyruvate. GTP + Oxaloacetate <=> GDP + Phosphoenolpyruvate + CO2 (R00431, EC 4.1.1.32). Catalysed by phosphoenolpyruvate carboxykinase (GTP): pckG (SAM23877_4794). Alternatively: ITP + Oxaloacetate <=> IDP + Phosphoenolpyruvate + CO2 (R00726, EC 4.1.1.32). Catalysed by phosphoenolpyruvate carboxykinase (GTP): pckG.
2) Phosphoenolpyruvate <=> 2-Phospho-D-glycerate. Reaction R00658 (eno), as in step 9 of module M00001.
3) 2-Phospho-D-glycerate <=> 3-Phospho-D-glycerate. Reaction R01518 (gpmA, SAM23877_3928, SAM23877_4044, SAM23877_6505), as in step 8 of module M00001.
4) 3-Phospho-D-glycerate <=> 3-Phospho-D-glyceroyl phosphate. Reaction R01512 (pgk), as in step 7 of module M00001.
5) 3-Phospho-D-glyceroyl phosphate <=> D-Glyceraldehyde 3-phosphate. Reaction R01061 (gap, SAM23877_1048, gapA), as in step 6 of module M00001.
6) D-Glyceraldehyde 3-phosphate <=> Glycerone phosphate. Reaction R01015 (SAM23877_0309, tpiA), as in step 5 of module M00001.
7) Glycerone phosphate + D-Glyceraldehyde 3-phosphate <=> D-Fructose 1,6-bisphosphate. Reaction R01068 (SAM23877_1132, fba), as in step 4 of module M00001.
8) D-Fructose 1,6-bisphosphate <=> D-Fructose 6-phosphate. D-Fructose 1,6-bisphosphate + H2O <=> D-Fructose 6-phosphate + Orthophosphate (R00762, EC 3.1.3.11). Catalysed by fructose-1,6-bisphosphatase II: glpX (SAM23877_4848).

[Methionine biosynthesis, aspartate => homoserine => methionine (module M00017, complete in this genome)]
1) L-Aspartate <=> 4-Phospho-L-aspartate. Reaction R00480 (ask), as in step 1 of module M00016.
2) 4-Phospho-L-aspartate <=> L-Aspartate 4-semialdehyde. Reaction R02291 (asd), as in step 2 of module M00016.
3) L-Aspartate 4-semialdehyde <=> L-Homoserine. L-Homoserine + NAD+ <=> L-Aspartate 4-semialdehyde + NADH + H+ (R01773, EC 1.1.1.3). Catalysed by homoserine dehydrogenase: hom (SAM23877_5098). Alternatively: L-Homoserine + NADP+ <=> L-Aspartate 4-semialdehyde + NADPH + H+ (R01775, EC 1.1.1.3). Catalysed by homoserine dehydrogenase: hom.
4) L-Homoserine <=> O-Succinyl-L-homoserine. Succinyl-CoA + L-Homoserine <=> CoA + O-Succinyl-L-homoserine (R01777, EC 2.3.1.46). Catalysed by homoserine O-acetyltransferase/O-succinyltransferase: metX (SAM23877_7299).
5) O-Succinyl-L-homoserine <=> L-Cystathionine. O-Succinyl-L-homoserine + L-Cysteine <=> L-Cystathionine + Succinate (R03260, EC 2.5.1.48). Catalysed by cystathionine gamma-synthase: metB (SAM23877_4774).
6) From the product of step 3: L-Homoserine <=> O-Phospho-L-homoserine. ATP + L-Homoserine <=> ADP + O-Phospho-L-homoserine (R01771, EC 2.7.1.39). Catalysed by homoserine kinase: thrB (SAM23877_5100); homoserine kinase type II: SAM23877_6292.
7) O-Phospho-L-homoserine <=> L-Cystathionine. Reaction R13363. No gene is listed for this step.
8) L-Cystathionine <=> L-Homocysteine. L-Cystathionine + H2O <=> L-Homocysteine + Ammonia + Pyruvate (R01286, EC 4.4.1.13). Catalysed by cysteine-S-conjugate beta-lyase: SAM23877_6795, malY (SAM23877_7056).
9) L-Homocysteine <=> L-Methionine. 5-Methyltetrahydrofolate + L-Homocysteine <=> Tetrahydrofolate + L-Methionine (R00946, EC 2.1.1.13). Catalysed by 5-methyltetrahydrofolate--homocysteine methyltransferase: metH (SAM23877_1712).

[C5 isoprenoid biosynthesis, non-mevalonate pathway (module M00096, complete in this genome)]
1) D-Glyceraldehyde 3-phosphate + Pyruvate <=> 1-Deoxy-D-xylulose 5-phosphate. Pyruvate + D-Glyceraldehyde 3-phosphate <=> 1-Deoxy-D-xylulose 5-phosphate + CO2 (R05636, EC 2.2.1.7). Catalysed by 1-deoxy-D-xylulose-5-phosphate synthase: dxs (SAM23877_5729), dxs (SAM23877_6418).
